Reactions with no subsystem in Coprococcus nov ERR2230098
Subsystem of AGORA2 Coprococcus nov ERR2230098, a genome-scale metabolic model of Coprococcus nov ERR2230098, version 2.01. It holds 8 reactions and 19 genes.

reaction | equation | compartment | EC | gene rule | PMID
ATPS4: ATP synthase (four protons for one ATP) | ADP [cytosol] + 4 proton [extracellular space] + hydrogenphosphate [cytosol] → ATP [cytosol] + Water [cytosol] + 3 proton [cytosol] | several | 3.6.3.14 | (ERR2230098.contigs.RAST.CDS.838 or ERR2230098.contigs.RAST.CDS.1105) and (ERR2230098.contigs.RAST.CDS.1104 or ERR2230098.contigs.RAST.CDS.837) and (ERR2230098.contigs.RAST.CDS.840 or ERR2230098.contigs.RAST.CDS.1107) and unknown genes and (ERR2230098.contigs.RAST.CDS.1106 or ERR2230098.contigs.RAST.CDS.839) and (ERR2230098.contigs.RAST.CDS.841 or ERR2230098.contigs.RAST.CDS.1108) and unknown genes | -
CYTBD: cytochrome oxidase bd (ubiquinol-8: 2 protons) | 2 proton [cytosol] + 0.5 O2 [cytosol] + Ubiquinol-8 [cytosol] → Water [cytosol] + 2 proton [extracellular space] + Ubiquinone-8 [cytosol] | several | 1.10.3.14 | unknown gene and ERR2230098.contigs.RAST.CDS.2870 and (ERR2230098.contigs.RAST.CDS.1576 or ERR2230098.contigs.RAST.CDS.2871) and unknown genes | -
HYD1: hydrogenase (ubiquinone-8: 2 protons) | Hydrogen [cytosol] + 2 proton [cytosol] + Ubiquinone-8 [cytosol] → 2 proton [extracellular space] + Ubiquinol-8 [cytosol] | several | 1.12.99.6 | unknown genes and ERR2230098.contigs.RAST.CDS.3169 and unknown gene | -
NADH6: NADH dehydrogenase (ubiquinone-8 & 3.5 protons) | 4.5 proton [cytosol] + Nicotinamide adenine dinucleotide - reduced [cytosol] + Ubiquinone-8 [cytosol] → 3.5 proton [extracellular space] + Nicotinamide adenine dinucleotide [cytosol] + Ubiquinol-8 [cytosol] | several | 1.6.5.3 | (ERR2230098.contigs.RAST.CDS.441 or ERR2230098.contigs.RAST.CDS.433) or unknown genes and (ERR2230098.contigs.RAST.CDS.3171 or ERR2230098.contigs.RAST.CDS.3170) and unknown genes | -
NADH7: NADH dehydrogenase (menaquinone-8 & 2 protons) | 3 proton [cytosol] + Menaquinone 8 [cytosol] + Nicotinamide adenine dinucleotide - reduced [cytosol] → 2 proton [extracellular space] + Menaquinol 8 [cytosol] + Nicotinamide adenine dinucleotide [cytosol] | several | 1.6.5.3 | ERR2230098.contigs.RAST.CDS.433 or ERR2230098.contigs.RAST.CDS.441 | -
NADH8: NADH dehydrogenase (demethylmenaquinone-8 & 2.8 protons) | 2-Demethylmenaquinone 8 [cytosol] + 3.8 proton [cytosol] + Nicotinamide adenine dinucleotide - reduced [cytosol] → 2-Demethylmenaquinol 8 [cytosol] + 2.8 proton [extracellular space] + Nicotinamide adenine dinucleotide [cytosol] | several | 1.6.5.3 | ERR2230098.contigs.RAST.CDS.441 or ERR2230098.contigs.RAST.CDS.433 | -
NO3R1: Nitrate reductase (Ubiquinol-8) | 2 proton [cytosol] + Nitrate [cytosol] + Ubiquinol-8 [cytosol] → Water [cytosol] + 2 proton [extracellular space] + Nitrite [cytosol] + Ubiquinone-8 [cytosol] | several | 1.7.99.4 | ERR2230098.contigs.RAST.CDS.1620 and unknown genes | -
bio1 | 0.0030965 10-Formyltetrahydrofolate + 0.0030965 2-Demethylmenaquinone 8 + 0.0030965 5-Methyltetrahydrofolate + 0.0030965 acyl carrier protein + 0.025011 Peptidoglycan polymer (n subunits) + 0.0030965 Adenosylcobalamin + 0.42793 L-alanine + 0.0030965 S-Adenosyl-L-methionine + 0.2467 L-arginine + 0.20083 L-asparagine + 0.20083 L-aspartate + 40.1102 ATP + 0.0030965 calcium(2+) + 0.0030965 Chloride + 0.010648 cardiolipin (tetraoctadecanoyl, n-C18:0) + 0.010648 cardiolipin (14-methyl-hexadecanoyl, anteiso-C17) + 0.010648 cardiolipin (15-methyl-hexadecanoyl, iso-C17) + 0.0030965 Coenzyme A + 0.0030965 Co2+ + 0.084104 CTP + 0.0030965 Cu2+ + 0.076147 L-cysteine + 0.017856 dATP + 0.014187 dCTP + 0.014187 dGTP + DNA replication + 0.017856 dTTP + 0.0030965 Flavin adenine dinucleotide oxidized + 0.0030965 Fe2+ + 0.0030965 Fe3+ + 0.21909 L-glutamine + 0.21909 L-glutamate + 0.50987 Glycine + 0.001806 glycerol teichoic acid (n=45), linked, unsubstituted + 0.001806 glycerol teichoic acid (n=45), linked, D-ala substituted + 0.001806 glycerol teichoic acid (n=45), linked, glucose substituted + 0.0030965 Reduced glutathione + 0.13541 GTP + 35.5403 Water + 0.079264 L-histidine + 0.2418 L-isoleucine + 0.0030965 potassium + 0.37539 L-leucine + 0.28544 L-lysine + 0.1278 L-methionine + 0.0030965 magnesium + 0.0030965 Mn2+ + 0.0030965 Menaquinone 8 + 0.0030965 Nicotinamide adenine dinucleotide + 0.0030965 Nicotinamide adenine dinucleotide phosphate + 0.010648 phosphatidylethanolamine (dioctadecanoyl, n-C18:0) + 0.010648 Phosphatidylethanolamine (14-methyl-hexadecanoyl, anteiso-C17) + 0.010648 Phosphatidylethanolamine (15-methyl-hexadecanoyl, iso-C17) + 0.010648 Phosphatidylglycerol (dioctadecanoyl, n-C18:0) + 0.010648 Phosphatidylglycerol (14-methyl-hexadecanoyl, anteiso-C17) + 0.010648 Phosphatidylglycerol (15-methyl-hexadecanoyl, iso-C17) + 0.15452 L-phenylalanine + 0.0030965 Protoheme + 0.18435 L-proline + Protein biosynthesis + 0.0030965 Putrescine + 0.0030965 Pyridoxal 5-phosphate + 0.0030965 Ubiquinone-8 + 0.0030965 Riboflavin + RNA transcription + 0.17946 L-serine + 0.0030965 Siroheme + 0.0030965 sulfate + 0.0030965 Spermidine + 0.001885 minor teichoic acid (acetylgalactosamine glucose phosphate, n=30) + 0.0030965 5,6,7,8-Tetrahydrofolate + 0.0030965 Thiamine diphosphate + 0.21107 L-threonine + 0.047202 L-tryptophan + 0.12068 L-tyrosine + 0.025011 Undecaprenyl diphosphate + 0.090832 UTP + 0.35223 L-valine + 0.0030965 Zinc → 0.025011 Peptidoglycan polymer (n-1 subunits) + 40 ADP + 0.0030965 apoprotein + Produced biomass + 0.0030965 Cobinamide + 0.0030965 5,6-Dimethylbenzimidazole + 40 proton + 39.9969 hydrogenphosphate + 0.48461 Diphosphate | cytosol | - | - | -